Lreu_ca_gp (Lactobacillus_reuteri_MM41A_GEM): Oxidative Phosphorylation
Organism: Limosilactobacillus reuteri
15 reactions and 17 genes.
The model file names no subsystems; reactions are grouped by the subsystem or pathway that their identifiers have in BiGG, VMH, KEGG or MetaCyc, so a group may be only a fragment of its pathway.

- 0.5 O2 + Plastoquinol → H2O + Plastoquinone in the periplasm. Cytochrome oxidase bd (plastocianine-8  2 protons) (periplasm), no gene assigned.
- L-Lactate + Ubiquinone-8 → Pyruvate + Ubiquinol-8 in the cytosol. L-Lactate dehydrogenase (ubiquinone) (EC 1.1.2.3), encoded by G_MBLCLPDI_00404 and G_MBLCLPDI_00405 and G_MBLCLPDI_00406.
- H+ + NADH + Ubiquinone-8 → NAD+ + Ubiquinol-8 in the cytosol. NADH dehydrogenase (ubiquinone-8 ), encoded by G_MBLCLPDI_00559 and G_MBLCLPDI_01420.
- 2-Demethylmenaquinone 8 [cytosol] + 3.8 H+ [cytosol] + NADH [cytosol] → 2-Demethylmenaquinol 8 [cytosol] + NAD+ [cytosol] + 2.8 H+ [extracellular space]. NADH dehydrogenase (demethylmenaquinone-8 & 2.8 protons) (EC 1.6.5.3), encoded by G_MBLCLPDI_00559 and G_MBLCLPDI_01420.
- 2-Demethylmenaquinone 8 + H+ + NADH → 2-Demethylmenaquinol 8 + NAD+ in the cytosol. NADH dehydrogenase (demethylmenaquinone-8 & 0 protons), encoded by G_MBLCLPDI_00559 and G_MBLCLPDI_01420.
- H+ + NADPH + Ubiquinone-8 → NADP+ + Ubiquinol-8 in the cytosol. NADPH Quinone Reductase (Ubiquinone-8), encoded by G_MBLCLPDI_01826.
- 2 H+ [cytosol] + Nitrate [cytosol] + Ubiquinol-8 [cytosol] → H2O [cytosol] + Nitrite [cytosol] + Ubiquinone-8 [cytosol] + 2 H+ [extracellular space]. Nitrate reductase (Ubiquinol-8), encoded by G_MBLCLPDI_01100 or (G_MBLCLPDI_01100 and G_MBLCLPDI_01101 and G_MBLCLPDI_01102 and G_MBLCLPDI_01103).
- H+ + NADPH + Ubiquinone → NADP+ + Ubiquinol in the cytosol. QRr, encoded by G_MBLCLPDI_01826.
- Ubiquinol-8 [cytosol] + Tetrathionate [periplasm] → Ubiquinone-8 [cytosol] + 2 H+ [periplasm] + 2 Thiosulfate [periplasm]. Tetrathionate Dehydrogenase ubiquinone 8  periplasm, no gene assigned.
- H+ + NADPH + Oxidized thioredoxin → NADP+ + Reduced thioredoxin in the cytosol. Thioredoxin reductase (NADPH) (EC 1.8.1.9), encoded by G_MBLCLPDI_00407 or G_MBLCLPDI_00589 or G_MBLCLPDI_01198 or G_MBLCLPDI_01387 or G_MBLCLPDI_01813 or G_MBLCLPDI_01983.
- 2 H+ [cytosol] + Menaquinol 8 [cytosol] + 0.5 O2 [cytosol] → H2O [cytosol] + Menaquinone 8 [cytosol] + 2 H+ [periplasm]. Cytochrome oxidase bd (menaquinol-8: 2 protons) (periplasm), encoded by G_MBLCLPDI_00557.
- L-Lactate + Menaquinone 8 → Menaquinol 8 + Pyruvate in the cytosol. L-Lactate dehydrogenase (menaquinone) (EC 1.1.2.3), encoded by G_MBLCLPDI_00404 and G_MBLCLPDI_00405 and G_MBLCLPDI_00406.
- 2 H+ [cytosol] + Menaquinol 8 [cytosol] + Nitrate [cytosol] → H2O [cytosol] + Menaquinone 8 [cytosol] + Nitrite [cytosol] + 2 H+ [extracellular space]. Nitrate reductase (Menaquinol-8), encoded by G_MBLCLPDI_01100 or (G_MBLCLPDI_01100 and G_MBLCLPDI_01101 and G_MBLCLPDI_01102 and G_MBLCLPDI_01103).
- H+ + Menaquinone 8 + NADH → Menaquinol 8 + NAD+ in the cytosol. NADH dehydrogenase (menaquinone-8 & 0 protons), encoded by G_MBLCLPDI_00559 and G_MBLCLPDI_01420.
- 3 H+ [cytosol] + Menaquinone 8 [cytosol] + NADH [cytosol] → Menaquinol 8 [cytosol] + NAD+ [cytosol] + 2 H+ [extracellular space]. NADH dehydrogenase (menaquinone-8 & 2 protons) (EC 1.6.5.3), encoded by G_MBLCLPDI_00559 and G_MBLCLPDI_01420.

Genes: G_MBLCLPDI_00557, G_MBLCLPDI_00404, G_MBLCLPDI_00405, G_MBLCLPDI_00406, G_MBLCLPDI_00559, G_MBLCLPDI_01420, G_MBLCLPDI_01826, G_MBLCLPDI_01100, G_MBLCLPDI_01101, G_MBLCLPDI_01102, G_MBLCLPDI_01103, G_MBLCLPDI_00407, G_MBLCLPDI_00589, G_MBLCLPDI_01198, G_MBLCLPDI_01387, G_MBLCLPDI_01813, G_MBLCLPDI_01983